KBase model GCF_001046955.1: Starch and sucrose metabolism
Organism: Marinovum algicola DG 898
8 reactions and 6 genes.
The model file names no subsystems; reactions are grouped by the subsystem or pathway that their identifiers have in BiGG, VMH, KEGG or MetaCyc, so a group may be only a fragment of its pathway.

- H2O + Maltose => 2 D-Glucose in the cytosol. maltose glucohydrolase (EC 3.2.1.20), encoded by MALG_RS00255 or MALG_RS08765. KEGG R06084.
- Maltose + Maltotetraose <=> D-Glucose + Maltopentaose in the cytosol. Amylomaltase (maltotetraose) (EC 2.4.1.25, 2.4.1.8, 3.2.1.20), encoded by MALG_RS09680.
- Maltose + Maltopentaose <=> D-Glucose + Maltohexaose in the cytosol. Amylomaltase (maltopentaose) (EC 2.4.1.25, 2.4.1.8, 3.2.1.20), encoded by MALG_RS09680.
- Maltose + Amylotriose <=> D-Glucose + Maltotetraose in the cytosol. Amylomaltase (maltotriose) (EC 2.4.1.25, 2.4.1.8, 3.2.1.20), encoded by MALG_RS09680.
- ATP + Glucose-1-phosphate <=> PPi + ADPglucose in the cytosol. ATP:alpha-D-glucose-1-phosphate adenylyltransferase (EC 2.7.7.27), encoded by MALG_RS09665. KEGG R00948.
- H2O + CELB => 2 beta-D-Glucose in the cytosol. cellobiose glucohydrolase (EC 3.2.1.21), encoded by MALG_RS13915. KEGG R06092.
- beta-D-Glucose 1-phosphate <=> beta-D-Glucose 6-phosphate in the cytosol. beta-D-Glucose 1-phosphate 1,6-phosphomutase (EC 5.4.2.6), encoded by MALG_RS09405. KEGG R02728.
- H2O + CELB => 2 D-Glucose in the cytosol. cellobiose glucohydrolase (EC 3.2.1.21, 3.2.1.74), encoded by MALG_RS13915. KEGG R06104.

Genes: MALG_RS00255, MALG_RS08765, MALG_RS09680, MALG_RS09665, MALG_RS13915, MALG_RS09405